One subsystem of Lactobacillus buchneri NRRL B-30929 (jmcamza/biotech-strains-gems), a genome-scale metabolic model of an organism or community that the file does not name: 6 reactions and 7 genes.
The model file names no subsystems; reactions are grouped by the subsystem or pathway that their identifiers have in BiGG, VMH, KEGG or MetaCyc, so a group may be only a fragment of its pathway.

- ATP + (R)-Glycerate → D-Glycerate 2-phosphate + ADP + H+ in the cytosol. Glycerate kinase (EC 2.7.1.31), encoded by WP_013729121.1.
- 3-Phospho-D-glycerate + NAD+ → 3-Phosphohydroxypyruvate + H+ + NADH in the cytosol. Phosphoglycerate dehydrogenase (EC 1.1.1.95), encoded by WP_013727117.1 or WP_013727454.1.
- 3-Phosphohydroxypyruvate + L-Glutamate → 2-Oxoglutarate + O-Phospho-L-serine in the cytosol. Phosphoserine transaminase (EC 2.6.1.52), encoded by WP_013727118.1.
- H2O + O-Phospho-L-serine → Phosphate + L-Serine in the cytosol. Phosphoserine phosphatase (L-serine) (EC 3.1.3.3), encoded by WP_013727610.1.
- L-Serine + 5,6,7,8-Tetrahydrofolate ⇌ Glycine + H2O + 5,10-Methylenetetrahydrofolate in the cytosol. Glycine hydroxymethyltransferase, reversible (EC 2.1.2.1), encoded by WP_041805616.1.
- NAD+ + L-Threonine → L-2-Amino-3-oxobutanoate + H+ + NADH in the cytosol. L-threonine dehydrogenase (EC 1.1.1.103), encoded by WP_013729003.1.

Subsystem: Glycine and Serine Metabolism